Tyrosine metabolism - Hydrogenobaculum sp. SN
KEGG pathway hys00350
Organism: Hydrogenobaculum sp. SN (Prokaryotes > Bacteria > Aquificota > Hydrogenobaculum)
The steps and any description are KEGG's general ones. This genome's genes are matched to them by orthology.
Class: Metabolism > Amino acid metabolism

[Reactions]
  L-Tyrosine <=> 3-(4-Hydroxyphenyl)pyruvate. L-Tyrosine + 2-Oxoglutarate <=> 3-(4-Hydroxyphenyl)pyruvate + L-Glutamate (R00734, EC 2.6.1.1, 2.6.1.9). Catalysed by aspartate aminotransferase: HydSN_0429; histidinol-phosphate aminotransferase: HydSN_1116.
